A KEGG organism pathway
Organism: Photorhabdus akhurstii (Prokaryotes > Bacteria > Enterobacteria > Photorhabdus) (part 4 of 9)
Derived from the reference map by orthology, which does not show that the pathway is active here.

Reaction sequence 32
(1) UDP <=> dUDP. Reaction R02018 (B0X70_06545, B0X70_15640, B0X70_06540, B0X70_15645), as in step 7 of reaction sequence 20.
(2) dUDP <=> dUTP. Reaction R02331 (B0X70_06975), as in step 8 of reaction sequence 20.
(3) dUTP <=> dUMP. dUTP + H2O <=> dUMP + Diphosphate (R02100, EC 3.6.1.23). Catalysed by dUTP diphosphatase: B0X70_24880.
(4) dUMP <=> dTMP. dUMP + 5,10-Methylenetetrahydrofolate <=> Dihydrofolate + dTMP (R02101, EC 2.1.1.45). Catalysed by thymidylate synthase: B0X70_03605.
(5) dTMP <=> dTDP. ATP + dTMP <=> ADP + dTDP (R02094, EC 2.7.4.9). Catalysed by dTMP kinase: B0X70_18480.
(6) dTDP <=> dTTP. ATP + dTDP <=> ADP + dTTP (R02093, EC 2.7.4.6). Catalysed by nucleoside-diphosphate kinase: B0X70_06975.

Reaction sequence 33
(1) Ammonia <=> L-Glutamine. ATP + L-Glutamate + Ammonia <=> ADP + Orthophosphate + L-Glutamine (R00253, EC 6.3.1.2). Catalysed by glutamine synthetase: B0X70_01015.
(2) L-Glutamine <=> Carbamoyl phosphate. Reaction R00575 (carB, B0X70_03490), as in step 1 of reaction sequence 28.
(3) Carbamoyl phosphate <=> L-Citrulline. Carbamoyl phosphate + L-Ornithine <=> Orthophosphate + L-Citrulline (R01398, EC 2.1.3.3). Catalysed by ornithine carbamoyltransferase: B0X70_22635.
(4) L-Citrulline <=> N-(L-Arginino)succinate. ATP + L-Citrulline + L-Aspartate <=> AMP + Diphosphate + N-(L-Arginino)succinate (R01954, EC 6.3.4.5). Catalysed by argininosuccinate synthase: B0X70_23015, B0X70_24055.
(5) N-(L-Arginino)succinate <=> L-Arginine. N-(L-Arginino)succinate <=> Fumarate + L-Arginine (R01086, EC 4.3.2.1). Catalysed by argininosuccinate lyase: B0X70_24050.
(6) L-Arginine <=> CO2 + Ammonia. L-Arginine + 2 H2O <=> L-Ornithine + CO2 + 2 Ammonia (R13308, EC 3.5.3.27). Catalysed by arginine dihydrolase: B0X70_23010.

Reaction sequence 34
(1) L-Glutamate <=> N-Acetyl-L-glutamate. Acetyl-CoA + L-Glutamate <=> CoA + N-Acetyl-L-glutamate (R00259, EC 2.3.1.1). Catalysed by amino-acid N-acetyltransferase: B0X70_03675.
(2) N-Acetyl-L-glutamate <=> N-Acetyl-L-glutamate 5-phosphate. ATP + N-Acetyl-L-glutamate <=> ADP + N-Acetyl-L-glutamate 5-phosphate (R02649, EC 2.7.2.8). Catalysed by acetylglutamate kinase: B0X70_24060.
(3) N-Acetyl-L-glutamate 5-phosphate <=> N-Acetyl-L-glutamate 5-semialdehyde. N-Acetyl-L-glutamate 5-semialdehyde + Orthophosphate + NADP+ <=> N-Acetyl-L-glutamate 5-phosphate + NADPH + H+ (R03443, EC 1.2.1.38). Catalysed by N-acetyl-gamma-glutamyl-phosphate reductase: B0X70_24065.
(4) N-Acetyl-L-glutamate 5-semialdehyde <=> N-Acetylornithine. N-Acetylornithine + 2-Oxoglutarate <=> N-Acetyl-L-glutamate 5-semialdehyde + L-Glutamate (R02283, EC 2.6.1.11). Catalysed by acetylornithine/N-succinyldiaminopimelate aminotransferase: B0X70_01865.
(5) N-Acetylornithine <=> L-Ornithine. N-Acetylornithine + H2O <=> Acetate + L-Ornithine (R00669, EC 3.5.1.16). Catalysed by acetylornithine deacetylase: B0X70_24070.

Reaction sequence 35
(1) IMP <=> Xanthosine 5'-phosphate. IMP + NAD+ + H2O <=> Xanthosine 5'-phosphate + NADH + H+ (R01130, EC 1.1.1.205). Catalysed by IMP dehydrogenase: B0X70_13805.
(2) Xanthosine 5'-phosphate <=> GMP. ATP + Xanthosine 5'-phosphate + Ammonia <=> AMP + Diphosphate + GMP (R01230, EC 6.3.5.2). Catalysed by GMP synthase (glutamine-hydrolysing): B0X70_13800. Alternatively: ATP + Xanthosine 5'-phosphate + L-Glutamine + H2O <=> AMP + Diphosphate + GMP + L-Glutamate (R01231, EC 6.3.5.2). Catalysed by GMP synthase (glutamine-hydrolysing): B0X70_13800.
(3) GMP <=> GDP. ATP + GMP <=> ADP + GDP (R00332, EC 2.7.4.8). Catalysed by guanylate kinase: B0X70_01210.
(4) GDP <=> GTP. ATP + GDP <=> ADP + GTP (R00330, EC 2.7.4.6). Catalysed by nucleoside-diphosphate kinase: B0X70_06975.

Reaction sequence 36
(1) UMP <=> UDP. ATP + UMP <=> ADP + UDP (R00158, EC 2.7.4.22). Catalysed by uridylate kinase: B0X70_03855.
(2) UDP <=> UTP. ATP + UDP <=> ADP + UTP (R00156, EC 2.7.4.6). Catalysed by nucleoside-diphosphate kinase: B0X70_06975.
(3) UTP <=> CTP. ATP + UTP + Ammonia <=> ADP + Orthophosphate + CTP (R00571, EC 6.3.4.2). Catalysed by CTP synthase: pyrG (B0X70_04960). Alternatively: ATP + UTP + L-Glutamine + H2O <=> ADP + Orthophosphate + CTP + L-Glutamate (R00573, EC 6.3.4.2). Catalysed by CTP synthase: pyrG.
(4) CTP <=> CDP. ATP + CDP <=> ADP + CTP (R00570, EC 2.7.4.6). Catalysed by nucleoside-diphosphate kinase: B0X70_06975.

Reaction sequence 37
(1) D-Glucuronate <=> D-Fructuronate (R01482, EC 5.3.1.12). Catalysed by glucuronate isomerase: B0X70_00755.
(2) D-Fructuronate <=> D-Mannonate. D-Mannonate + NAD+ <=> D-Fructuronate + NADH + H+ (R02454, EC 1.1.1.57). Catalysed by fructuronate reductase: B0X70_00750.
(3) D-Mannonate <=> 2-Dehydro-3-deoxy-D-gluconate. D-Mannonate <=> 2-Dehydro-3-deoxy-D-gluconate + H2O (R05606, EC 4.2.1.8). Catalysed by mannonate dehydratase: B0X70_00725.
(4) 2-Dehydro-3-deoxy-D-gluconate <=> 2-Dehydro-3-deoxy-6-phospho-D-gluconate. ATP + 2-Dehydro-3-deoxy-D-gluconate <=> ADP + 2-Dehydro-3-deoxy-6-phospho-D-gluconate (R01541, EC 2.7.1.45). Catalysed by 2-dehydro-3-deoxygluconokinase: B0X70_00760.
(5) 2-Dehydro-3-deoxy-6-phospho-D-gluconate <=> Pyruvate + D-Glyceraldehyde 3-phosphate. 2-Dehydro-3-deoxy-6-phospho-D-gluconate <=> D-Glyceraldehyde 3-phosphate + Pyruvate (R05605, EC 4.1.2.14). Catalysed by 2-dehydro-3-deoxyphosphogluconate aldolase / (4S)-4-hydroxy-2-oxoglutarate aldolase: B0X70_00765.

Reaction sequence 38
(1) Sedoheptulose 7-phosphate <=> D-glycero-beta-D-manno-Heptose 7-phosphate (R05645, EC 5.3.1.28). Catalysed by D-sedoheptulose 7-phosphate isomerase: B0X70_06025.
(2) D-glycero-beta-D-manno-Heptose 7-phosphate <=> D-glycero-beta-D-manno-Heptose 1,7-bisphosphate. ATP + D-glycero-beta-D-manno-Heptose 7-phosphate <=> ADP + D-glycero-beta-D-manno-Heptose 1,7-bisphosphate (R05646, EC 2.7.1.167). Catalysed by D-beta-D-heptose 7-phosphate kinase / D-beta-D-heptose 1-phosphate adenosyltransferase: B0X70_19865.
(3) D-glycero-beta-D-manno-Heptose 1,7-bisphosphate <=> D-glycero-beta-D-manno-Heptose 1-phosphate. D-glycero-beta-D-manno-Heptose 1,7-bisphosphate + H2O <=> D-glycero-beta-D-manno-Heptose 1-phosphate + Orthophosphate (R05647, EC 3.1.3.82). Catalysed by D-glycero-D-manno-heptose 1,7-bisphosphate phosphatase: B0X70_03975.
(4) D-glycero-beta-D-manno-Heptose 1-phosphate <=> ADP-D-glycero-beta-D-manno-heptose. ATP + D-glycero-beta-D-manno-Heptose 1-phosphate <=> Diphosphate + ADP-D-glycero-beta-D-manno-heptose (R05644, EC 2.7.7.70). Catalysed by D-beta-D-heptose 7-phosphate kinase / D-beta-D-heptose 1-phosphate adenosyltransferase: B0X70_19865.
(5) ADP-D-glycero-beta-D-manno-heptose <=> ADP-L-glycero-beta-D-manno-heptose (R05176, EC 5.1.3.20). Catalysed by ADP-L-glycero-D-manno-heptose 6-epimerase: B0X70_24775.

Reaction sequence 39
(1) beta-D-Glucose 6-phosphate <=> D-Glucono-1,5-lactone 6-phosphate. beta-D-Glucose 6-phosphate + NADP+ <=> D-Glucono-1,5-lactone 6-phosphate + NADPH + H+ (R02736, EC 1.1.1.363, 1.1.1.49). Catalysed by glucose-6-phosphate 1-dehydrogenase: B0X70_11015. Alternatively: beta-D-Glucose 6-phosphate + NAD+ <=> D-Glucono-1,5-lactone 6-phosphate + NADH + H+ (R10907, EC 1.1.1.363). Catalysed by glucose-6-phosphate 1-dehydrogenase: B0X70_11015.
(2) D-Glucono-1,5-lactone 6-phosphate <=> 6-Phospho-D-gluconate. D-Glucono-1,5-lactone 6-phosphate + H2O <=> 6-Phospho-D-gluconate (R02035, EC 3.1.1.31). Catalysed by 6-phosphogluconolactonase: B0X70_07730.
(3) 6-Phospho-D-gluconate <=> D-Ribulose 5-phosphate. 6-Phospho-D-gluconate + NADP+ <=> D-Ribulose 5-phosphate + CO2 + NADPH + H+ (R01528, EC 1.1.1.44). Catalysed by 6-phosphogluconate dehydrogenase: B0X70_08095. Alternatively: 6-Phospho-D-gluconate + NAD+ <=> D-Ribulose 5-phosphate + CO2 + NADH + H+ (R10221, EC 1.1.1.343). Catalysed by 6-phosphogluconate dehydrogenase: B0X70_08095.

Reaction sequence 40
(1) L-Aspartate <=> Iminoaspartate. L-Aspartate + Oxygen <=> Iminoaspartate + Hydrogen peroxide (R00481, EC 1.4.3.16). Catalysed by L-aspartate oxidase: B0X70_17225.
(2) Iminoaspartate <=> Quinolinate. Quinolinate + 2 H2O + Orthophosphate <=> Iminoaspartate + Glycerone phosphate (R04292, EC 2.5.1.72). Catalysed by quinolinate synthase: B0X70_07645.
(3) Quinolinate <=> Nicotinate D-ribonucleotide. Nicotinate D-ribonucleotide + Diphosphate + CO2 <=> Quinolinate + 5-Phospho-alpha-D-ribose 1-diphosphate (R03348, EC 2.4.2.19). Catalysed by nicotinate-nucleotide pyrophosphorylase (carboxylating): B0X70_18325.
(4) Nicotinate D-ribonucleotide <=> Deamino-NAD+. ATP + Nicotinate D-ribonucleotide <=> Diphosphate + Deamino-NAD+ (R03005, EC 2.7.7.1, 2.7.7.18). Catalysed by nicotinate-nucleotide adenylyltransferase: B0X70_06620; HTH-type transcriptional regulator, transcriptional repressor of NAD biosynthesis genes: B0X70_03290.
(5) Deamino-NAD+ <=> NAD+. ATP + Deamino-NAD+ + L-Glutamine + H2O <=> AMP + Diphosphate + NAD+ + L-Glutamate (R00257, EC 6.3.5.1). Catalysed by NAD+ synthase (glutamine-hydrolysing): B0X70_17065.

Reaction sequence 41
(1) L-Valine <=> 3-Methyl-2-oxobutanoic acid. Reaction R01214 (B0X70_07390, B0X70_15565, B0X70_23670), as in step 5 of reaction sequence 5.
(2) 3-Methyl-2-oxobutanoic acid <=> 2-Dehydropantoate. 5,10-Methylenetetrahydrofolate + 3-Methyl-2-oxobutanoic acid + H2O <=> Tetrahydrofolate + 2-Dehydropantoate (R01226, EC 2.1.2.11). Catalysed by 3-methyl-2-oxobutanoate hydroxymethyltransferase: B0X70_04715.
(3) 2-Dehydropantoate <=> (R)-Pantoate. (R)-Pantoate + NADP+ <=> 2-Dehydropantoate + NADPH + H+ (R02472, EC 1.1.1.169). Catalysed by 2-dehydropantoate 2-reductase: B0X70_19335.
(4) New starting compound: L-Aspartate <=> beta-Alanine. L-Aspartate <=> beta-Alanine + CO2 (R00489, EC 4.1.1.11). Catalysed by aspartate 1-decarboxylase: B0X70_04705.
(5) (R)-Pantoate + beta-Alanine <=> Pantothenate. ATP + (R)-Pantoate + beta-Alanine <=> AMP + Diphosphate + Pantothenate (R02473, EC 6.3.2.1). Catalysed by pantoate--beta-alanine ligase: B0X70_04710.

Reaction sequence 42
(1) Pantothenate <=> D-4'-Phosphopantothenate. ATP + Pantothenate <=> ADP + D-4'-Phosphopantothenate (R03018, EC 2.7.1.33). Catalysed by type I pantothenate kinase: B0X70_23970.
(2) D-4'-Phosphopantothenate <=> (R)-4'-Phosphopantothenoyl-L-cysteine. CTP + D-4'-Phosphopantothenate + L-Cysteine <=> CMP + Diphosphate + (R)-4'-Phosphopantothenoyl-L-cysteine (R04231, EC 6.3.2.5). Catalysed by phosphopantothenoylcysteine decarboxylase / phosphopantothenate---cysteine ligase: B0X70_24875.
(3) (R)-4'-Phosphopantothenoyl-L-cysteine <=> Pantetheine 4'-phosphate. (R)-4'-Phosphopantothenoyl-L-cysteine <=> Pantetheine 4'-phosphate + CO2 (R03269, EC 4.1.1.36). Catalysed by phosphopantothenoylcysteine decarboxylase / phosphopantothenate---cysteine ligase: B0X70_24875.
(4) Pantetheine 4'-phosphate <=> Dephospho-CoA. ATP + Pantetheine 4'-phosphate <=> Diphosphate + Dephospho-CoA (R03035, EC 2.7.7.3). Catalysed by pantetheine-phosphate adenylyltransferase: B0X70_24820.
(5) Dephospho-CoA <=> CoA. ATP + Dephospho-CoA <=> ADP + CoA (R00130, EC 2.7.1.24). Catalysed by dephospho-CoA kinase: B0X70_18345.

Reaction sequence 43
(1) Pimeloyl-[acyl-carrier protein] <=> 8-Amino-7-oxononanoate. Pimeloyl-[acyl-carrier protein] + L-Alanine <=> 8-Amino-7-oxononanoate + Acyl-carrier protein + CO2 (R10124, EC 2.3.1.47). Catalysed by 8-amino-7-oxononanoate synthase: B0X70_07755.
(2) New starting compound: Pimeloyl-CoA <=> 8-Amino-7-oxononanoate. Pimeloyl-CoA + L-Alanine <=> 8-Amino-7-oxononanoate + CoA + CO2 (R03210, EC 2.3.1.47). Catalysed by 8-amino-7-oxononanoate synthase: B0X70_07755.
(3) 8-Amino-7-oxononanoate <=> 7,8-Diaminononanoate. S-Adenosyl-L-methionine + 8-Amino-7-oxononanoate <=> S-Adenosyl-4-methylthio-2-oxobutanoate + 7,8-Diaminononanoate (R03231, EC 2.6.1.62). Catalysed by adenosylmethionine---8-amino-7-oxononanoate aminotransferase: B0X70_07745.
(4) 7,8-Diaminononanoate <=> Dethiobiotin. ATP + 7,8-Diaminononanoate + CO2 <=> ADP + Orthophosphate + Dethiobiotin (R03182, EC 6.3.3.3). Catalysed by dethiobiotin synthetase: B0X70_07765, B0X70_11475.
(5) Dethiobiotin <=> Biotin. Dethiobiotin + Sulfur donor + 2 S-Adenosyl-L-methionine + 2 e- + 2 H+ <=> Biotin + 2 L-Methionine + 2 5'-Deoxyadenosine (R01078, EC 2.8.1.6). Catalysed by biotin synthase: B0X70_07750.

Reaction sequence 44
(1) 3,4-Dihydroxyphenylacetate <=> 2-Hydroxy-5-carboxymethylmuconate semialdehyde. 3,4-Dihydroxyphenylacetate + Oxygen <=> 2-Hydroxy-5-carboxymethylmuconate semialdehyde (R03303, EC 1.13.11.15). Catalysed by 3,4-dihydroxyphenylacetate 2,3-dioxygenase: B0X70_05365.
(2) 2-Hydroxy-5-carboxymethylmuconate semialdehyde <=> 5-Carboxymethyl-2-hydroxymuconate. 2-Hydroxy-5-carboxymethylmuconate semialdehyde + NAD+ + H2O <=> 5-Carboxymethyl-2-hydroxymuconate + NADH + H+ (R04418, EC 1.2.1.60). Catalysed by 5-carboxymethyl-2-hydroxymuconic-semialdehyde dehydrogenase: B0X70_05370.
(3) 5-Carboxymethyl-2-hydroxymuconate <=> 5-Carboxy-2-oxohept-3-enedioate (R04379, EC 5.3.3.10). Catalysed by 5-carboxymethyl-2-hydroxymuconate isomerase: B0X70_05360.
(4) 5-Carboxy-2-oxohept-3-enedioate <=> 2-Hydroxyhepta-2,4-dienedioate. 5-Carboxy-2-oxohept-3-enedioate <=> 2-Hydroxyhepta-2,4-dienedioate + CO2 (R04380, EC 4.1.1.68). Catalysed by 5-oxopent-3-ene-1,2,5-tricarboxylate decarboxylase / 2-hydroxyhepta-2,4-diene-1,7-dioate isomerase: B0X70_05375, B0X70_05380.
(5) 2-Hydroxyhepta-2,4-dienedioate <=> 2-Oxohept-3-enedioate. 2-Oxohept-3-enedioate <=> 2-Hydroxyhepta-2,4-dienedioate (R04134, EC 5.3.3.-). Catalysed by 5-oxopent-3-ene-1,2,5-tricarboxylate decarboxylase / 2-hydroxyhepta-2,4-diene-1,7-dioate isomerase: B0X70_05375, B0X70_05380.

Reaction sequence 45
(1) L-Arginine <=> N2-Succinyl-L-arginine. Succinyl-CoA + L-Arginine <=> CoA + N2-Succinyl-L-arginine (R00832, EC 2.3.1.109). Catalysed by arginine N-succinyltransferase: B0X70_15940.
(2) N2-Succinyl-L-arginine <=> N2-Succinyl-L-ornithine. N2-Succinyl-L-arginine + 2 H2O <=> N2-Succinyl-L-ornithine + CO2 + 2 Ammonia (R04189, EC 3.5.3.23). Catalysed by succinylarginine dihydrolase: B0X70_15930.
(3) N2-Succinyl-L-ornithine <=> N-Succinyl-L-glutamate 5-semialdehyde. N2-Succinyl-L-ornithine + 2-Oxoglutarate <=> N-Succinyl-L-glutamate 5-semialdehyde + L-Glutamate (R04217, EC 2.6.1.81). Catalysed by succinylornithine aminotransferase: B0X70_15945.
(4) N-Succinyl-L-glutamate 5-semialdehyde <=> N-Succinyl-L-glutamate. N-Succinyl-L-glutamate 5-semialdehyde + NAD+ + H2O <=> N-Succinyl-L-glutamate + NADH + H+ (R05049, EC 1.2.1.71). Catalysed by succinylglutamic semialdehyde dehydrogenase: B0X70_15935.
(5) N-Succinyl-L-glutamate <=> L-Glutamate. N-Succinyl-L-glutamate + H2O <=> L-Glutamate + Succinate (R00411, EC 3.5.1.96). Catalysed by succinylglutamate desuccinylase: B0X70_15925.

Reaction sequence 46
(1) GTP <=> (8S)-3',8-Cyclo-7,8-dihydroguanosine 5'-triphosphate. GTP + S-Adenosyl-L-methionine + Reduced acceptor <=> (8S)-3',8-Cyclo-7,8-dihydroguanosine 5'-triphosphate + 5'-Deoxyadenosine + L-Methionine + Acceptor (R09394, EC 4.1.99.22). Catalysed by GTP 3',8-cyclase: B0X70_07820.
(2) (8S)-3',8-Cyclo-7,8-dihydroguanosine 5'-triphosphate <=> Precursor Z. (8S)-3',8-Cyclo-7,8-dihydroguanosine 5'-triphosphate + H2O <=> Precursor Z + Diphosphate (R11372, EC 4.6.1.17). Catalysed by cyclic pyranopterin monophosphate synthase: B0X70_07825.
(3) Precursor Z <=> Molybdopterin. Precursor Z + 2 Thiocarboxy-[sulfur-carrier protein] <=> Molybdopterin + 2 Sulfur-carrier protein (R09395, EC 2.8.1.12). Catalysed by molybdopterin synthase catalytic subunit: moaE (B0X70_07835).
(4) Molybdopterin <=> Adenylated molybdopterin. ATP + Molybdopterin <=> Diphosphate + Adenylated molybdopterin (R09726, EC 2.7.7.75). Catalysed by molybdopterin adenylyltransferase: B0X70_03375.
(5) Adenylated molybdopterin <=> Molybdoenzyme molybdenum cofactor. Adenylated molybdopterin + Molybdate <=> Molybdoenzyme molybdenum cofactor + AMP + H2O (R09735, EC 2.10.1.1). Catalysed by molybdopterin molybdotransferase: B0X70_08010.

Reaction sequence 47
(1) IMP <=> N6-(1,2-Dicarboxyethyl)-AMP. GTP + IMP + L-Aspartate <=> GDP + Orthophosphate + N6-(1,2-Dicarboxyethyl)-AMP (R01135, EC 6.3.4.4). Catalysed by adenylosuccinate synthase: B0X70_04395, B0X70_23060.
(2) N6-(1,2-Dicarboxyethyl)-AMP <=> AMP. N6-(1,2-Dicarboxyethyl)-AMP <=> Fumarate + AMP (R01083, EC 4.3.2.2). Catalysed by adenylosuccinate lyase: B0X70_14305.
(3) AMP <=> ADP. ATP + AMP <=> 2 ADP (R00127, EC 2.7.4.3). Catalysed by adenylate kinase: B0X70_19105.
(4) ADP <=> ATP. ATP + NDP <=> ADP + Nucleoside triphosphate (R00331, EC 2.7.4.6). Catalysed by nucleoside-diphosphate kinase: B0X70_06975.

Reaction sequence 48
(1) L-Arginine <=> Agmatine. L-Arginine <=> Agmatine + CO2 (R00566, EC 4.1.1.19). Catalysed by arginine decarboxylase: B0X70_17110; arginine decarboxylase: B0X70_18550.
(2) Agmatine <=> Putrescine. Agmatine + H2O <=> Putrescine + Urea (R01157, EC 3.5.3.11). Catalysed by agmatinase: B0X70_18545.
(3) New starting compound: S-Adenosyl-L-methionine <=> S-Adenosylmethioninamine. S-Adenosyl-L-methionine + H+ <=> S-Adenosylmethioninamine + CO2 (R00178, EC 4.1.1.50). Catalysed by S-adenosylmethionine decarboxylase: B0X70_04635.
(4) S-Adenosylmethioninamine + Putrescine <=> Spermidine. S-Adenosylmethioninamine + Putrescine <=> 5'-Methylthioadenosine + Spermidine (R01920, EC 2.5.1.16). Catalysed by spermidine synthase: B0X70_04640.

Reaction sequence 49
(1) D-Ribulose 5-phosphate <=> D-Arabinose 5-phosphate. D-Arabinose 5-phosphate <=> D-Ribulose 5-phosphate (R01530, EC 5.3.1.13). Catalysed by arabinose-5-phosphate isomerase: B0X70_20590.
(2) D-Arabinose 5-phosphate <=> 3-Deoxy-D-manno-octulosonate 8-phosphate. 3-Deoxy-D-manno-octulosonate 8-phosphate + Orthophosphate <=> Phosphoenolpyruvate + D-Arabinose 5-phosphate + H2O (R03254, EC 2.5.1.55). Catalysed by 2-dehydro-3-deoxyphosphooctonate aldolase (KDO 8-P synthase): B0X70_10660.
(3) 3-Deoxy-D-manno-octulosonate 8-phosphate <=> 3-Deoxy-D-manno-octulosonate. 3-Deoxy-D-manno-octulosonate 8-phosphate + H2O <=> 3-Deoxy-D-manno-octulosonate + Orthophosphate (R03350, EC 3.1.3.45). Catalysed by 3-deoxy-D-manno-octulosonate 8-phosphate phosphatase (KDO 8-P phosphatase): B0X70_20595.
(4) 3-Deoxy-D-manno-octulosonate <=> CMP-3-deoxy-D-manno-octulosonate. CTP + 3-Deoxy-D-manno-octulosonate <=> Diphosphate + CMP-3-deoxy-D-manno-octulosonate (R03351, EC 2.7.7.38). Catalysed by 3-deoxy-manno-octulosonate cytidylyltransferase (CMP-KDO synthetase): B0X70_08510.

Reaction sequence 50 (genes listed for only part of it)
(1) L-Histidine <=> Urocanate. L-Histidine <=> Urocanate + Ammonia (R01168, EC 4.3.1.3). Catalysed by histidine ammonia-lyase: B0X70_16485.
(2) Urocanate <=> 4-Imidazolone-5-propanoate. 4-Imidazolone-5-propanoate <=> Urocanate + H2O (R02914, EC 4.2.1.49). Catalysed by urocanate hydratase: B0X70_16490.
(3) 4-Imidazolone-5-propanoate <=> N-Formimino-L-glutamate. 4-Imidazolone-5-propanoate + H2O <=> N-Formimino-L-glutamate (R02288, EC 3.5.2.7). Catalysed by imidazolonepropionase: B0X70_16530.
(4) N-Formimino-L-glutamate <=> N-Formyl-L-glutamate. Reaction R02286. No gene is listed for this step.
(5) N-Formyl-L-glutamate <=> L-Glutamate. Reaction R00525. No gene is listed for this step.
Alternative to steps 4-5: N-Formimino-L-glutamate <=> L-Glutamate. N-Formimino-L-glutamate + H2O <=> L-Glutamate + Formamide (R02285, EC 3.5.3.8). Catalysed by formiminoglutamase: B0X70_16525.

Reaction sequence 51 (genes listed for only part of it)
(1) D-Fructose 6-phosphate + D-Glyceraldehyde 3-phosphate <=> D-Erythrose 4-phosphate + D-Xylulose 5-phosphate (R01067, EC 2.2.1.1). Catalysed by transketolase: B0X70_05100.
(2) D-Erythrose 4-phosphate + D-Fructose 6-phosphate <=> Sedoheptulose 7-phosphate + D-Glyceraldehyde 3-phosphate. Sedoheptulose 7-phosphate + D-Glyceraldehyde 3-phosphate <=> D-Erythrose 4-phosphate + D-Fructose 6-phosphate (R08575, EC 2.2.1.2). Catalysed by transaldolase: B0X70_03370.
(3) Sedoheptulose 7-phosphate + D-Glyceraldehyde 3-phosphate <=> D-Ribose 5-phosphate + D-Xylulose 5-phosphate (R01641, EC 2.2.1.1). Catalysed by transketolase: B0X70_05100.
(4) D-Xylulose 5-phosphate <=> D-Ribulose 5-phosphate. D-Ribulose 5-phosphate <=> D-Xylulose 5-phosphate (R01529, EC 5.1.3.1). Catalysed by ribulose-phosphate 3-epimerase: B0X70_00400.
(5) D-Ribulose 5-phosphate <=> D-Ribose 5-phosphate. Reaction R01056. No gene is listed for this step.

Reaction sequence 52
(1) Sulfate <=> Adenylyl sulfate. ATP + Sulfate <=> Diphosphate + Adenylyl sulfate (R00529, EC 2.7.7.4). Catalysed by sulfate adenylyltransferase subunit 1: B0X70_04055; sulfate adenylyltransferase subunit 2: B0X70_04050.
(2) Adenylyl sulfate <=> 3'-Phosphoadenylyl sulfate. ATP + Adenylyl sulfate <=> ADP + 3'-Phosphoadenylyl sulfate (R00509, EC 2.7.1.25). Catalysed by adenylylsulfate kinase: B0X70_04060.
(3) 3'-Phosphoadenylyl sulfate <=> Sulfite. Thioredoxin + 3'-Phosphoadenylyl sulfate <=> Thioredoxin disulfide + Sulfite + Adenosine 3',5'-bisphosphate (R02021, EC 1.8.4.8). Catalysed by phosphoadenosine phosphosulfate reductase: B0X70_04040.
(4) Sulfite <=> Hydrogen sulfide. Hydrogen sulfide + 3 NADP+ + 3 H2O <=> Sulfite + 3 NADPH + 3 H+ (R00858, EC 1.8.1.2). Catalysed by sulfite reductase (NADPH) flavoprotein alpha-component: B0X70_04030; sulfite reductase (NADPH) hemoprotein beta-component: B0X70_04035.

Reaction sequence 53
(1) Glycine + Lipoylprotein <=> [Protein]-S8-aminomethyldihydrolipoyllysine + CO2 (R03425, EC 1.4.4.2). Catalysed by glycine cleavage system P protein (glycine dehydrogenase): B0X70_18140.
(2) [Protein]-S8-aminomethyldihydrolipoyllysine + Tetrahydrofolate <=> Dihydrolipoylprotein + 5,10-Methylenetetrahydrofolate + Ammonia (R04125, EC 2.1.2.10). Catalysed by glycine cleavage system T protein (aminomethyltransferase): B0X70_18150.
(3) Dihydrolipoylprotein <=> Lipoylprotein. Dihydrolipoylprotein + NAD+ <=> Lipoylprotein + NADH + H+ (R03815, EC 1.8.1.4). Catalysed by dihydrolipoyl dehydrogenase: B0X70_18245.
(4) From the substrate of step 2: Glycine + Tetrahydrofolate <=> Ammonia + 5,10-Methylenetetrahydrofolate. Glycine + Tetrahydrofolate + NAD+ <=> 5,10-Methylenetetrahydrofolate + Ammonia + CO2 + NADH + H+ (R01221, EC 1.4.1.27). Catalysed by glycine cleavage system P protein (glycine dehydrogenase): B0X70_18140; dihydrolipoyl dehydrogenase: B0X70_18245; glycine cleavage system T protein (aminomethyltransferase): B0X70_18150; glycine cleavage system H protein: B0X70_18145.

Reaction sequence 54
(1) D-Galactose <=> alpha-D-Galactose (R10619, EC 5.1.3.3). Catalysed by aldose 1-epimerase: galM (B0X70_03415).
(2) alpha-D-Galactose <=> alpha-D-Galactose 1-phosphate. ATP + alpha-D-Galactose <=> ADP + alpha-D-Galactose 1-phosphate (R01092, EC 2.7.1.6). Catalysed by galactokinase: B0X70_03410.
(3) alpha-D-Galactose 1-phosphate + UDP-glucose <=> UDP-alpha-D-galactose + D-Glucose 1-phosphate. UDP-glucose + alpha-D-Galactose 1-phosphate <=> D-Glucose 1-phosphate + UDP-alpha-D-galactose (R00955, EC 2.7.7.12). Catalysed by UDPglucose--hexose-1-phosphate uridylyltransferase: B0X70_03405.
(4) UDP-alpha-D-galactose <=> UDP-glucose. UDP-glucose <=> UDP-alpha-D-galactose (R00291, EC 5.1.3.2). Catalysed by UDP-glucose 4-epimerase: B0X70_24695.

Reaction sequence 55
(1) 3-Methyl-2-oxobutanoic acid + Acetyl-CoA <=> alpha-Isopropylmalate. alpha-Isopropylmalate + CoA <=> Acetyl-CoA + 3-Methyl-2-oxobutanoic acid + H2O (R01213, EC 2.3.3.13). Catalysed by 2-isopropylmalate synthase: B0X70_18505.
(2) alpha-Isopropylmalate => (2R,3S)-3-Isopropylmalate. alpha-Isopropylmalate <=> 2-Isopropylmaleate + H2O (R03968, EC 4.2.1.33). Catalysed by 3-isopropylmalate/(R)-2-methylmalate dehydratase large subunit: B0X70_18515; 3-isopropylmalate/(R)-2-methylmalate dehydratase small subunit: B0X70_18520. Then: (2R,3S)-3-Isopropylmalate <=> 2-Isopropylmaleate + H2O (R04001, EC 4.2.1.33). Catalysed by 3-isopropylmalate/(R)-2-methylmalate dehydratase large subunit: B0X70_18515; 3-isopropylmalate/(R)-2-methylmalate dehydratase small subunit: B0X70_18520.
(3) (2R,3S)-3-Isopropylmalate <=> 4-Methyl-2-oxopentanoate. (2R,3S)-3-Isopropylmalate + NAD+ <=> (2S)-2-Isopropyl-3-oxosuccinate + NADH + H+ (R04426, EC 1.1.1.85). Catalysed by 3-isopropylmalate dehydrogenase: B0X70_18510. Then: 4-Methyl-2-oxopentanoate + CO2 <=> (2S)-2-Isopropyl-3-oxosuccinate (R01652). Non-enzymatic.

Reaction sequence 56 (genes listed for only part of it)
(1) Acetyl-CoA <=> Malonyl-CoA. ATP + Acetyl-CoA + HCO3- <=> ADP + Orthophosphate + Malonyl-CoA (R00742, EC 6.4.1.2). Catalysed by acetyl-CoA carboxylase, biotin carboxylase subunit: B0X70_20720; acetyl-CoA carboxylase carboxyl transferase subunit alpha: B0X70_03925, B0X70_16590; acetyl-CoA carboxylase carboxyl transferase subunit beta: B0X70_16340; acetyl-CoA carboxylase biotin carboxyl carrier protein: B0X70_20715; acetyl-CoA/propionyl-CoA/long-chain acyl-CoA carboxylase, biotin carboxylase, biotin carboxyl carrier protein: B0X70_02805.
(2) Malonyl-CoA <=> Malonyl-[acyl-carrier protein]. Malonyl-CoA + Acyl-carrier protein <=> CoA + Malonyl-[acyl-carrier protein] (R01626, EC 2.3.1.39). Catalysed by [acyl-carrier-protein] S-malonyltransferase: B0X70_14480.
(3) From the substrate of step 1: Acetyl-CoA <=> Acetyl-[acyl-carrier protein]. Reaction R01624. No gene is listed for this step.
(4) Acetyl-[acyl-carrier protein] + Malonyl-[acyl-carrier protein] <=> Acetoacetyl-[acp]. Reaction R04355 (B0X70_16405, B0X70_10690, B0X70_11415, B0X70_14465, B0X70_21785, B0X70_23635), as in step 1 of reaction sequence 1.
Alternative to steps 3-4: Acetyl-CoA + Malonyl-[acyl-carrier protein] <=> Acetoacetyl-[acp]. Acetyl-CoA + Malonyl-[acyl-carrier protein] <=> Acetoacetyl-[acp] + CoA + CO2 (R10707, EC 2.3.1.180). Catalysed by 3-oxoacyl-[acyl-carrier-protein] synthase III: B0X70_11255, B0X70_14485.

Reaction sequence 57
(1) D-Glucose 1-phosphate <=> dTDP-glucose. dTTP + D-Glucose 1-phosphate <=> Diphosphate + dTDP-glucose (R02328, EC 2.7.7.24). Catalysed by glucose-1-phosphate thymidylyltransferase: B0X70_23540, B0X70_24625.
(2) dTDP-glucose <=> dTDP-4-oxo-6-deoxy-D-glucose. dTDP-glucose <=> dTDP-4-oxo-6-deoxy-D-glucose + H2O (R06513, EC 4.2.1.46). Catalysed by dTDP-glucose 4,6-dehydratase: B0X70_23545, B0X70_24615.
(3) dTDP-4-oxo-6-deoxy-D-glucose <=> dTDP-4-dehydro-beta-L-rhamnose (R06514, EC 5.1.3.13). Catalysed by dTDP-4-dehydrorhamnose 3,5-epimerase: B0X70_24630, B0X70_24660.
(4) dTDP-4-dehydro-beta-L-rhamnose <=> dTDP-L-rhamnose. dTDP-L-rhamnose + NADP+ <=> dTDP-4-dehydro-beta-L-rhamnose + NADPH + H+ (R02777, EC 1.1.1.133). Catalysed by dTDP-4-dehydrorhamnose reductase: B0X70_24620.

Reaction sequence 58
(1) Octanoyl-[acp] <=> [Lipoyl-carrier protein E2]-N6-octanoyl-L-lysine. Octanoyl-[acp] + Lipoyl-carrier protein E2 <=> [Lipoyl-carrier protein E2]-N6-octanoyl-L-lysine + Acyl-carrier protein (R12427, EC 2.3.1.181). Catalysed by lipoyl(octanoyl) transferase: B0X70_06580.
(2) [Lipoyl-carrier protein E2]-N6-octanoyl-L-lysine <=> Enzyme N6-(dihydrolipoyl)lysine. [Lipoyl-carrier protein E2]-N6-octanoyl-L-lysine + [Fe-S] cluster scaffold protein carrying a [4Fe-4S]2+ cluster + 2 S-Adenosyl-L-methionine + 2 Reduced [2Fe-2S] ferredoxin + 8 H+ <=> Enzyme N6-(dihydrolipoyl)lysine + [Fe-S] cluster scaffold protein + 2 Hydrogen sulfide + 4 Fe2+ + 2 L-Methionine + 2 5'-Deoxyadenosine + 2 Oxidized [2Fe-2S] ferredoxin (R12423, EC 2.8.1.8). Catalysed by lipoyl synthase: B0X70_06575.
(3) From the substrate of step 1: Octanoyl-[acp] <=> [Glycine cleavage system H]-N6-octanoyl-L-lysine. Octanoyl-[acp] + Glycine cleavage system H <=> [Glycine cleavage system H]-N6-octanoyl-L-lysine + Acyl-carrier protein (R12428, EC 2.3.1.181). Catalysed by lipoyl(octanoyl) transferase: B0X70_06580.
(4) [Glycine cleavage system H]-N6-octanoyl-L-lysine <=> Dihydrolipoylprotein. [Glycine cleavage system H]-N6-octanoyl-L-lysine + [Fe-S] cluster scaffold protein carrying a [4Fe-4S]2+ cluster + 2 S-Adenosyl-L-methionine + 2 Reduced [2Fe-2S] ferredoxin + 8 H+ <=> Dihydrolipoylprotein + [Fe-S] cluster scaffold protein + 2 Hydrogen sulfide + 4 Fe2+ + 2 L-Methionine + 2 5'-Deoxyadenosine + 2 Oxidized [2Fe-2S] ferredoxin (R12424, EC 2.8.1.8). Catalysed by lipoyl synthase: B0X70_06575.

Reaction sequence 59
(1) D-Glucose 1-phosphate <=> dTDP-glucose. Reaction R02328 (B0X70_23540, B0X70_24625), as in step 1 of reaction sequence 57.

This pathway is Metabolic pathways - Photorhabdus akhurstii.
KEGG pathway pakh01100
